NT5052 (franciscozorrilla/melanie_screen_GEMs): Arginine and proline metabolism
Organism: an organism or community that the file does not name
23 reactions and 14 genes.
The model file names no subsystems; reactions are grouped by the subsystem or pathway that their identifiers have in BiGG, VMH, KEGG or MetaCyc, so a group may be only a fragment of its pathway.

reaction | equation | compartment | EC | gene rule | PMID
ACODA: Acetylornithine deacetylase | N2-Acetyl-L-ornithine + H2O -> Acetate + Ornithine | cytosol | 3.5.1.16 | NZ_JADNLF010000005_1_122 | -
OCBT: Ornithine carbamoyltransferase | Carbamoyl phosphate + Ornithine <-> L-Citrulline + H+ + Phosphate | cytosol | 2.1.3.3 | NZ_JADNLF010000005_1_36 | -
ARGSS: Argininosuccinate synthase | L-Aspartate + ATP + L-Citrulline -> AMP + N(omega)-(L-Arginino)succinate + H+ + Diphosphate | cytosol | 6.3.4.5 | NZ_JADNLF010000017_1_35 | -
ARGSL: Argininosuccinate lyase | N(omega)-(L-Arginino)succinate <-> L-Arginine + Fumarate | cytosol | 4.3.2.1 | NZ_JADNLF010000005_1_18 | -
ARGDC: Arginine decarboxylase | L-Arginine + H+ -> Agmatine + CO2 | cytosol | 4.1.1.19 | NZ_JADNLF010000005_1_171 | -
ORNTA: Ornithine transaminase | 2-Oxoglutarate + Ornithine -> L-Glutamate + L-Glutamate 5-semialdehyde | cytosol | 2.6.1.13 | NZ_JADNLF010000017_1_38 | -
G5SADs: L-glutamate 5-semialdehyde dehydratase (spontaneous) | L-Glutamate 5-semialdehyde -> 1-Pyrroline-5-carboxylate + H+ + H2O | cytosol | - | none (spontaneous) | -
P5CR: Pyrroline-5-carboxylate reductase | 1-Pyrroline-5-carboxylate + 2 H+ + NADPH -> NADP+ + L-Proline | cytosol | 1.5.1.2 | NZ_JADNLF010000017_1_39 | -
P5CRx: Pyrroline-5-carboxylate reductase(nadh) | 1-Pyrroline-5-carboxylate + 2 H+ + NADH -> NAD+ + L-Proline | cytosol | 1.5.99.8 | NZ_JADNLF010000017_1_39 | -
ACGS: N-acetylglutamate synthase | Acetyl-CoA + L-Glutamate -> N-Acetyl-L-glutamate + CoA + H+ | cytosol | 2.3.1.1 | - | -
ACGK: Acetylglutamate kinase | N-Acetyl-L-glutamate + ATP -> N-Acetyl-L-glutamyl 5-phosphate + ADP | cytosol | 2.7.2.8 | NZ_JADNLF010000005_1_170 | -
AGPR: N-acetyl-g-glutamyl-phosphate reductase | N-Acetyl-L-glutamate 5-semialdehyde + NADP+ + Phosphate <-> N-Acetyl-L-glutamyl 5-phosphate + H+ + NADPH | cytosol | 1.2.1.38 | NZ_JADNLF010000017_1_37 | -
ACOTA: Acetylornithine transaminase | N2-Acetyl-L-ornithine + 2-Oxoglutarate <-> N-Acetyl-L-glutamate 5-semialdehyde + L-Glutamate | cytosol | 2.6.1.11 | NZ_JADNLF010000017_1_38 | -
NACODA: N-acetylornithine deacetylase | N-Acetyl-L-glutamate 5-semialdehyde + H2O -> Acetate + L-Glutamate 5-semialdehyde | cytosol | - | NZ_JADNLF010000005_1_122 | -
GLU5K: Glutamate 5-kinase | ATP + L-Glutamate -> ADP + L-Glutamate 5-phosphate | cytosol | 2.7.2.11 | NZ_JADNLF010000005_1_34 | -
G5SD: Glutamate-5-semialdehyde dehydrogenase | L-Glutamate 5-phosphate + H+ + NADPH -> L-Glutamate 5-semialdehyde + NADP+ + Phosphate | cytosol | 1.2.1.41 | NZ_JADNLF010000005_1_35 | -
G5SD2: Glutamate 5 semialdehyde dehydrogenase | L-Glutamate 5-phosphate + H+ + NADH -> L-Glutamate 5-semialdehyde + NAD+ + Phosphate | cytosol | 1.2.1.41 | NZ_JADNLF010000005_1_35 | -
ADMDC: Adenosylmethionine decarboxylase | S-Adenosyl-L-methionine + H+ -> S-Adenosylmethioninamine + CO2 | cytosol | 4.1.1.50 | - | -
SPMS: Spermidine synthase | S-Adenosylmethioninamine + Putrescine -> 5-Methylthioadenosine + H+ + Spermidine | cytosol | 2.5.1.16 | - | -
MTAN: Methylthioadenosine nucleosidase | 5-Methylthioadenosine + H2O -> 5-Methylthio-D-ribose + Adenine | cytosol | 3.2.2.9 | NZ_JADNLF010000001_1_236 | -
ARGDCpp: Arginine decarboxylase | L-Arginine + H+ -> Agmatine + CO2 | periplasm | 4.1.1.19 | NZ_JADNLF010000005_1_171 | -
CBPS: Carbamoyl-phosphate synthase (glutamine-hydrolysing) | 2 ATP + L-Glutamine + H2O + Bicarbonate -> 2 ADP + Carbamoyl phosphate + L-Glutamate + 2 H+ + Phosphate | cytosol | 6.3.5.5 | NZ_JADNLF010000009_1_149 or (NZ_JADNLF010000009_1_149 and NZ_JADNLF010000009_1_150) | -
SSALx: Succinate-semialdehyde dehydrogenase (NAD) | H2O + NAD+ + Succinic semialdehyde -> 2 H+ + NADH + Succinate | cytosol | 1.2.1.24 | - | -